A KEGG organism pathway
Organism: Bacillus sp. CRB-7
Projected from a reference pathway through KEGG orthologs, so not all of it need apply to this organism.
Only part of this genome's gene assignments is listed here.

## Reaction sequence 1
1) Acetyl-CoA <=> Acetyl phosphate. Acetyl-CoA + Orthophosphate <=> CoA + Acetyl phosphate (R00230, EC 2.3.1.8). Catalysed by phosphate acetyltransferase: pta (K8M08_14185).
2) Acetyl phosphate <=> Acetate. ATP + Acetate <=> ADP + Acetyl phosphate (R00315, EC 2.7.2.1). Catalysed by acetate kinase: ackA (K8M08_17845).

Name of this pathway: Taurine and hypotaurine metabolism - Bacillus sp. CRB-7
KEGG pathway bcrb00430
Class: Metabolism > Metabolism of other amino acids

## Modules complete in this genome
Phosphate acetyltransferase-acetate kinase pathway, acetyl-CoA => acetate (M00579)
